AGORA2 Escherichia coli KTE85: Vitamin A metabolism
Organism: Escherichia coli KTE85
4 reactions and 14 genes.

reaction | equation | compartment | EC | gene rule | PMID
Retinol Dehydrogenase (All-Trans) | NAD+ + All-trans-Retinol <-> H+ + NADH + All-trans-Retinal | cytosol | 1.1.1.1, 1.1.1.105 | WP_001350789.1 or WGO_RS16540 or WGO_RS00145 or WP_001538461.1 or WGO_RS18105 or WGO_RS04400 or WGO_RS20645 or WP_001058819.1 or WP_000135343.1 or WGO_RS09580 | -
Retinol Isomerase (11-Cis) | All-trans-Retinol <-> 11-cis-retinol | cytosol | 5.2.1.7 | WP_001540342.1 | -
Long-Chain-Alcohol O-Fatty-Acyltransferase | Palmitoyl-CoA (n-C16:0CoA) + 11-cis-retinol <-> 11-Cis-Retinyl-Palmitate + CoA | cytosol | 2.3.1.75, 2.3.1.76, 2.3.1.135 | WGO_RS11795 or WP_000584519.1 or WP_000086709.1 | -
Acyl-CoA:retinol O-acyltransferase | Acyl coenzyme A + All-trans-Retinol <-> Retinyl Ester + CoA + H+ | cytosol | - | WP_000584519.1 or WGO_RS11795 or WP_000086709.1 | -

Genes: WGO_RS11795, WP_000584519.1, WP_000086709.1, WP_001350789.1, WGO_RS16540, WGO_RS00145, WP_001538461.1, WGO_RS18105, WGO_RS04400, WGO_RS20645, WP_001058819.1, WP_000135343.1, WGO_RS09580, WP_001540342.1